One subsystem of SRR9274568.asm1 (Gibbons-Lab/2021_microbiome_course_data), a genome-scale metabolic model of an organism or community that the file does not name: 20 reactions and 22 genes.
The model file names no subsystems; reactions are grouped by the subsystem or pathway that their identifiers have in BiGG, VMH, KEGG or MetaCyc, so a group may be only a fragment of its pathway.

reaction | equation | compartment | EC | gene rule | PMID
3-deoxy-D-arabino-heptulosonate 7-phosphate synthetase | D-Erythrose 4-phosphate + H2O + Phosphoenolpyruvate → 2-Dehydro-3-deoxy-D-arabino-heptonate 7-phosphate + Phosphate | cytosol | 2.5.1.54 | k141_25_289 or k141_25_290 | -
3-dehydroquinate synthase | 2-Dehydro-3-deoxy-D-arabino-heptonate 7-phosphate → 3-Dehydroquinate + Phosphate | cytosol | 4.2.3.4 | k141_12_95 | -
3-dehydroquinate dehydratase, irreversible | 3-Dehydroquinate → 3-Dehydroshikimate + H2O | cytosol | 4.2.1.10 | k141_12_95 or k141_12_96 or k141_15_64 | -
Shikimate dehydrogenase | 3-Dehydroshikimate + H+ + NADPH ⇌ NADP+ + Shikimate | cytosol | 1.1.1.25, 1.1.1.282 | k141_12_95 or k141_17_30 | -
Shikimate kinase | ATP + Shikimate → ADP + H+ + Shikimate 5-phosphate | cytosol | 2.7.1.71 | k141_12_95 | -
3-phosphoshikimate 1-carboxyvinyltransferase | Phosphoenolpyruvate + Shikimate 5-phosphate ⇌ 5-O-(1-Carboxyvinyl)-3-phosphoshikimate + Phosphate | cytosol | 2.5.1.19 | k141_12_74 or k141_12_95 or k141_22_190 | -
Chorismate synthase | 5-O-(1-Carboxyvinyl)-3-phosphoshikimate → Chorismate + Phosphate | cytosol | 4.2.3.5 | k141_12_94 | -
Anthranilate synthase | Chorismate + L-Glutamine → Anthranilate + L-Glutamate + H+ + Pyruvate | cytosol | 4.1.3.27 | k141_23_25 or k141_25_45 or (k141_22_144 and k141_23_25) or (k141_23_25 and k141_25_45) | -
Anthranilate phosphoribosyltransferase | Anthranilate + 5-Phospho-alpha-D-ribose 1-diphosphate → Diphosphate + N-(5-Phospho-D-ribosyl)anthranilate | cytosol | 2.4.2.18 | k141_22_144 or k141_23_25 or k141_25_45 | -
Phosphoribosylanthranilate isomerase (irreversible) | N-(5-Phospho-D-ribosyl)anthranilate → 1-(2-Carboxyphenylamino)-1-deoxy-D-ribulose 5-phosphate | cytosol | 5.3.1.24 | k141_22_254 | -
Indole-3-glycerol-phosphate synthase | 1-(2-Carboxyphenylamino)-1-deoxy-D-ribulose 5-phosphate + H+ → C'-(3-Indolyl)-glycerol 3-phosphate + CO2 + H2O | cytosol | 4.1.1.48 | k141_23_24 or k141_25_45 | -
Tryptophan synthase (indoleglycerol phosphate) | C'-(3-Indolyl)-glycerol 3-phosphate + L-Serine → Glyceraldehyde 3-phosphate + H2O + L-Tryptophan | cytosol | 4.2.1.20 | k141_23_23 or k141_23_24 or (k141_23_23 and k141_23_24) | -
Tryptophan synthase (indoleglycerol phosphate) | C'-(3-Indolyl)-glycerol 3-phosphate → Glyceraldehyde 3-phosphate + Indole | cytosol | 4.1.2.8, 4.2.1.20 | k141_23_23 or k141_23_24 or (k141_23_23 and k141_23_24) | -
Tryptophan synthase (indole) | Indole + L-Serine → H2O + L-Tryptophan | cytosol | 4.2.1.122, 4.2.1.20 | k141_23_24 or (k141_23_23 and k141_23_24) | -
Phenylalanine transaminase | 2-Oxoglutarate + L-Phenylalanine ⇌ L-Glutamate + Phenylpyruvate | cytosol | 2.6.1.1, 2.6.1.5, 2.6.1.57, 2.6.1.9 | k141_16_11 or k141_17_23 or k141_22_258 or k141_25_212 or k141_25_261 | -
Tyrosine transaminase | 2-Oxoglutarate + L-Tyrosine ⇌ 3-(4-Hydroxyphenyl)pyruvate + L-Glutamate | cytosol | 2.6.1.1, 2.6.1.5, 2.6.1.57, 2.6.1.9 | k141_16_11 or k141_17_23 or k141_22_258 or k141_25_212 or k141_25_261 | -
Tyrosine transaminase  irreversible | 3-(4-Hydroxyphenyl)pyruvate + L-Glutamate → 2-Oxoglutarate + L-Tyrosine | cytosol | 2.6.1.1, 2.6.1.5, 2.6.1.57, 2.6.1.9 | k141_25_261 | -
Chorismate mutase | Chorismate → Prephenate | cytosol | 5.4.99.5 | k141_15_51 | -
Prephenate dehydrogenase | NAD+ + Prephenate → 3-(4-Hydroxyphenyl)pyruvate + CO2 + NADH | cytosol | 1.3.1.12 | k141_15_51 or k141_22_190 | -
Prephenate dehydratase | H+ + Prephenate → CO2 + H2O + Phenylpyruvate | cytosol | 4.2.1.51, 4.2.1.91 | k141_22_191 | -

Genes: k141_22_144, k141_23_25, k141_25_45, k141_15_51, k141_12_94, k141_25_289, k141_25_290, k141_12_95, k141_12_96, k141_15_64, k141_23_24, k141_16_11, k141_17_23, k141_22_258, k141_25_212, k141_25_261, k141_22_190, k141_22_191, k141_22_254, k141_12_74, k141_17_30, k141_23_23

Subsystem: Tyrosine, Tryptophan, and Phenylalanine Metabolism